# Metabolic pathways - Chryseobacterium sp. StRB126 (part 1 of 6)
KEGG pathway chz01100
Organism: Chryseobacterium sp. StRB126 (Prokaryotes > Bacteria > Bacteroidota > Chryseobacterium)
Genes are placed on KEGG's reference pathway by orthology. The organism may not use every step.
Class: Pathway map

Fatty acid biosynthesis, elongation (module M00083, complete in this genome)
1) Acetyl-[acyl-carrier protein] + Malonyl-[acyl-carrier protein] <=> Acetoacetyl-[acp]. Acetyl-[acyl-carrier protein] + Malonyl-[acyl-carrier protein] <=> Acetoacetyl-[acp] + CO2 + Acyl-carrier protein (R04355, EC 2.3.1.179, 2.3.1.41). Catalysed by 3-oxoacyl-[acyl-carrier-protein] synthase I: fabB (CHSO_4667); 3-oxoacyl-[acyl-carrier-protein] synthase II: CHSO_4455.
2) Acetoacetyl-[acp] <=> (3R)-3-Hydroxybutanoyl-[acyl-carrier protein]. Reaction R04533. No gene is listed for this step.
3) (3R)-3-Hydroxybutanoyl-[acyl-carrier protein] <=> But-2-enoyl-[acyl-carrier protein]. (3R)-3-Hydroxybutanoyl-[acyl-carrier protein] <=> But-2-enoyl-[acyl-carrier protein] + H2O (R04428, EC 4.2.1.59). Catalysed by 3-hydroxyacyl-[acyl-carrier-protein] dehydratase: fabZ (CHSO_1941), fabZ (CHSO_2949), darC1 (CHSO_4643), fabZ (CHSO_4659); UDP-3-O-[3-hydroxymyristoyl] N-acetylglucosamine deacetylase / 3-hydroxyacyl-[acyl-carrier-protein] dehydratase: CHSO_3977.
4) But-2-enoyl-[acyl-carrier protein] <=> Butyryl-[acp]. Butyryl-[acp] + NAD+ <=> But-2-enoyl-[acyl-carrier protein] + NADH + H+ (R04429, EC 1.3.1.9). Catalysed by enoyl-[acyl-carrier protein] reductase I: CHSO_2283; enoyl-[acyl-carrier protein] reductase II: CHSO_1404. Alternatively: Butyryl-[acp] + NADP+ <=> But-2-enoyl-[acyl-carrier protein] + NADPH + H+ (R04430, EC 1.3.1.10). Catalysed by enoyl-[acyl-carrier protein] reductase I: CHSO_2283.
5) Butyryl-[acp] + Malonyl-[acyl-carrier protein] <=> 3-Oxohexanoyl-[acp]. Butyryl-[acp] + Malonyl-[acyl-carrier protein] <=> 3-Oxohexanoyl-[acp] + CO2 + Acyl-carrier protein (R04952, EC 2.3.1.179, 2.3.1.41). Catalysed by 3-oxoacyl-[acyl-carrier-protein] synthase I: fabB; 3-oxoacyl-[acyl-carrier-protein] synthase II: CHSO_4455.
6) 3-Oxohexanoyl-[acp] <=> (3R)-3-Hydroxyhexanoyl-[acyl-carrier protein]. Reaction R04953. No gene is listed for this step.
7) (3R)-3-Hydroxyhexanoyl-[acyl-carrier protein] <=> trans-Hex-2-enoyl-[acp]. (3R)-3-Hydroxyhexanoyl-[acyl-carrier protein] <=> trans-Hex-2-enoyl-[acp] + H2O (R04954, EC 4.2.1.59). Catalysed by 3-hydroxyacyl-[acyl-carrier-protein] dehydratase: fabZ, darC1; UDP-3-O-[3-hydroxymyristoyl] N-acetylglucosamine deacetylase / 3-hydroxyacyl-[acyl-carrier-protein] dehydratase: CHSO_3977.
8) trans-Hex-2-enoyl-[acp] <=> Hexanoyl-[acp]. Hexanoyl-[acp] + NAD+ <=> trans-Hex-2-enoyl-[acp] + NADH + H+ (R04955, EC 1.3.1.9). Catalysed by enoyl-[acyl-carrier protein] reductase I: CHSO_2283; enoyl-[acyl-carrier protein] reductase II: CHSO_1404. Alternatively: Hexanoyl-[acp] + NADP+ <=> trans-Hex-2-enoyl-[acp] + NADPH + H+ (R04956, EC 1.3.1.10). Catalysed by enoyl-[acyl-carrier protein] reductase I: CHSO_2283.
9) Hexanoyl-[acp] + Malonyl-[acyl-carrier protein] <=> 3-Oxooctanoyl-[acp]. Hexanoyl-[acp] + Malonyl-[acyl-carrier protein] <=> 3-Oxooctanoyl-[acp] + CO2 + Acyl-carrier protein (R04957, EC 2.3.1.179, 2.3.1.41). Catalysed by 3-oxoacyl-[acyl-carrier-protein] synthase I: fabB; 3-oxoacyl-[acyl-carrier-protein] synthase II: CHSO_4455.
10) 3-Oxooctanoyl-[acp] <=> (3R)-3-Hydroxyoctanoyl-[acyl-carrier protein]. Reaction R04536. No gene is listed for this step.
11) (3R)-3-Hydroxyoctanoyl-[acyl-carrier protein] <=> trans-Oct-2-enoyl-[acp]. (3R)-3-Hydroxyoctanoyl-[acyl-carrier protein] <=> trans-Oct-2-enoyl-[acp] + H2O (R04537, EC 4.2.1.59). Catalysed by 3-hydroxyacyl-[acyl-carrier-protein] dehydratase: fabZ, darC1; UDP-3-O-[3-hydroxymyristoyl] N-acetylglucosamine deacetylase / 3-hydroxyacyl-[acyl-carrier-protein] dehydratase: CHSO_3977.
12) trans-Oct-2-enoyl-[acp] <=> Octanoyl-[acp]. Octanoyl-[acp] + NAD+ <=> trans-Oct-2-enoyl-[acp] + NADH + H+ (R04958, EC 1.3.1.9). Catalysed by enoyl-[acyl-carrier protein] reductase I: CHSO_2283; enoyl-[acyl-carrier protein] reductase II: CHSO_1404. Alternatively: Octanoyl-[acp] + NADP+ <=> trans-Oct-2-enoyl-[acp] + NADPH + H+ (R04959, EC 1.3.1.10). Catalysed by enoyl-[acyl-carrier protein] reductase I: CHSO_2283.
13) Octanoyl-[acp] + Malonyl-[acyl-carrier protein] <=> 3-Oxodecanoyl-[acp]. Octanoyl-[acp] + Malonyl-[acyl-carrier protein] <=> 3-Oxodecanoyl-[acp] + CO2 + Acyl-carrier protein (R04960, EC 2.3.1.179, 2.3.1.41). Catalysed by 3-oxoacyl-[acyl-carrier-protein] synthase I: fabB; 3-oxoacyl-[acyl-carrier-protein] synthase II: CHSO_4455.
14) 3-Oxodecanoyl-[acp] <=> (3R)-3-Hydroxydecanoyl-[acyl-carrier protein]. Reaction R04534. No gene is listed for this step.
15) (3R)-3-Hydroxydecanoyl-[acyl-carrier protein] <=> trans-Dec-2-enoyl-[acp]. (3R)-3-Hydroxydecanoyl-[acyl-carrier protein] <=> trans-Dec-2-enoyl-[acp] + H2O (R04535, EC 4.2.1.59). Catalysed by 3-hydroxyacyl-[acyl-carrier-protein] dehydratase: fabZ, darC1; UDP-3-O-[3-hydroxymyristoyl] N-acetylglucosamine deacetylase / 3-hydroxyacyl-[acyl-carrier-protein] dehydratase: CHSO_3977.
16) trans-Dec-2-enoyl-[acp] <=> Decanoyl-[acp]. Decanoyl-[acp] + NAD+ <=> trans-Dec-2-enoyl-[acp] + NADH + H+ (R04961, EC 1.3.1.9). Catalysed by enoyl-[acyl-carrier protein] reductase I: CHSO_2283; enoyl-[acyl-carrier protein] reductase II: CHSO_1404. Alternatively: Decanoyl-[acp] + NADP+ <=> trans-Dec-2-enoyl-[acp] + NADPH + H+ (R04962, EC 1.3.1.10). Catalysed by enoyl-[acyl-carrier protein] reductase I: CHSO_2283.
17) Decanoyl-[acp] + Malonyl-[acyl-carrier protein] <=> 3-Oxododecanoyl-[acp]. Decanoyl-[acp] + Malonyl-[acyl-carrier protein] <=> 3-Oxododecanoyl-[acp] + CO2 + Acyl-carrier protein (R04963, EC 2.3.1.179, 2.3.1.41). Catalysed by 3-oxoacyl-[acyl-carrier-protein] synthase I: fabB; 3-oxoacyl-[acyl-carrier-protein] synthase II: CHSO_4455.
18) 3-Oxododecanoyl-[acp] <=> (3R)-3-Hydroxydodecanoyl-[acyl-carrier protein]. Reaction R04964. No gene is listed for this step.
19) (3R)-3-Hydroxydodecanoyl-[acyl-carrier protein] <=> trans-Dodec-2-enoyl-[acp]. (3R)-3-Hydroxydodecanoyl-[acyl-carrier protein] <=> trans-Dodec-2-enoyl-[acp] + H2O (R04965, EC 4.2.1.59). Catalysed by 3-hydroxyacyl-[acyl-carrier-protein] dehydratase: fabZ, darC1; UDP-3-O-[3-hydroxymyristoyl] N-acetylglucosamine deacetylase / 3-hydroxyacyl-[acyl-carrier-protein] dehydratase: CHSO_3977.
20) trans-Dodec-2-enoyl-[acp] <=> Dodecanoyl-[acyl-carrier protein]. Dodecanoyl-[acyl-carrier protein] + NAD+ <=> trans-Dodec-2-enoyl-[acp] + NADH + H+ (R04724, EC 1.3.1.9). Catalysed by enoyl-[acyl-carrier protein] reductase I: CHSO_2283; enoyl-[acyl-carrier protein] reductase II: CHSO_1404. Alternatively: Dodecanoyl-[acyl-carrier protein] + NADP+ <=> trans-Dodec-2-enoyl-[acp] + NADPH + H+ (R04725, EC 1.3.1.10). Catalysed by enoyl-[acyl-carrier protein] reductase I: CHSO_2283.
21) Dodecanoyl-[acyl-carrier protein] + Malonyl-[acyl-carrier protein] <=> 3-Oxotetradecanoyl-[acp]. Dodecanoyl-[acyl-carrier protein] + Malonyl-[acyl-carrier protein] <=> 3-Oxotetradecanoyl-[acp] + CO2 + Acyl-carrier protein (R04726, EC 2.3.1.179, 2.3.1.41). Catalysed by 3-oxoacyl-[acyl-carrier-protein] synthase I: fabB; 3-oxoacyl-[acyl-carrier-protein] synthase II: CHSO_4455.
22) 3-Oxotetradecanoyl-[acp] <=> (3R)-3-Hydroxytetradecanoyl-[acyl-carrier protein]. Reaction R04566. No gene is listed for this step.
23) (3R)-3-Hydroxytetradecanoyl-[acyl-carrier protein] <=> trans-Tetradec-2-enoyl-[acp]. (3R)-3-Hydroxytetradecanoyl-[acyl-carrier protein] <=> trans-Tetradec-2-enoyl-[acp] + H2O (R04568, EC 4.2.1.59). Catalysed by 3-hydroxyacyl-[acyl-carrier-protein] dehydratase: fabZ, darC1; UDP-3-O-[3-hydroxymyristoyl] N-acetylglucosamine deacetylase / 3-hydroxyacyl-[acyl-carrier-protein] dehydratase: CHSO_3977.
24) trans-Tetradec-2-enoyl-[acp] <=> Tetradecanoyl-[acp]. Tetradecanoyl-[acp] + NAD+ <=> trans-Tetradec-2-enoyl-[acp] + NADH + H+ (R04966, EC 1.3.1.9). Catalysed by enoyl-[acyl-carrier protein] reductase I: CHSO_2283; enoyl-[acyl-carrier protein] reductase II: CHSO_1404. Alternatively: Tetradecanoyl-[acp] + NADP+ <=> trans-Tetradec-2-enoyl-[acp] + NADPH + H+ (R04967, EC 1.3.1.10). Catalysed by enoyl-[acyl-carrier protein] reductase I: CHSO_2283.
25) Tetradecanoyl-[acp] + Malonyl-[acyl-carrier protein] <=> 3-Oxohexadecanoyl-[acp]. Tetradecanoyl-[acp] + Malonyl-[acyl-carrier protein] <=> 3-Oxohexadecanoyl-[acp] + CO2 + Acyl-carrier protein (R04968, EC 2.3.1.179, 2.3.1.41). Catalysed by 3-oxoacyl-[acyl-carrier-protein] synthase I: fabB; 3-oxoacyl-[acyl-carrier-protein] synthase II: CHSO_4455.
26) 3-Oxohexadecanoyl-[acp] <=> (3R)-3-Hydroxypalmitoyl-[acyl-carrier protein]. Reaction R04543. No gene is listed for this step.
27) (3R)-3-Hydroxypalmitoyl-[acyl-carrier protein] <=> trans-Hexadec-2-enoyl-[acp]. (3R)-3-Hydroxypalmitoyl-[acyl-carrier protein] <=> trans-Hexadec-2-enoyl-[acp] + H2O (R04544, EC 4.2.1.59). Catalysed by 3-hydroxyacyl-[acyl-carrier-protein] dehydratase: fabZ, darC1; UDP-3-O-[3-hydroxymyristoyl] N-acetylglucosamine deacetylase / 3-hydroxyacyl-[acyl-carrier-protein] dehydratase: CHSO_3977.
28) trans-Hexadec-2-enoyl-[acp] <=> Hexadecanoyl-[acp]. Hexadecanoyl-[acp] + NAD+ <=> trans-Hexadec-2-enoyl-[acp] + NADH + H+ (R04969, EC 1.3.1.9). Catalysed by enoyl-[acyl-carrier protein] reductase I: CHSO_2283; enoyl-[acyl-carrier protein] reductase II: CHSO_1404. Alternatively: Hexadecanoyl-[acp] + NADP+ <=> trans-Hexadec-2-enoyl-[acp] + NADPH + H+ (R04970, EC 1.3.1.10). Catalysed by enoyl-[acyl-carrier protein] reductase I: CHSO_2283.

Citrate cycle (TCA cycle, Krebs cycle) (module M00009, complete in this genome)
1) Acetyl-CoA + Oxaloacetate <=> Citrate. Citrate + CoA <=> Acetyl-CoA + H2O + Oxaloacetate (R00351, EC 2.3.3.1). Catalysed by citrate synthase: CHSO_0049.
2) Citrate <=> Isocitrate. Citrate <=> cis-Aconitate + H2O (R01325, EC 4.2.1.3). Catalysed by aconitate hydratase 2 / 2-methylisocitrate dehydratase: CHSO_4705; aconitate hydratase A / 2-methylisocitrate dehydratase: CHSO_4706. Then: Isocitrate <=> cis-Aconitate + H2O (R01900, EC 4.2.1.3). Catalysed by aconitate hydratase 2 / 2-methylisocitrate dehydratase: CHSO_4705; aconitate hydratase A / 2-methylisocitrate dehydratase: CHSO_4706. Alternatively: Citrate <=> Isocitrate (R01324, EC 4.2.1.3). Catalysed by aconitate hydratase 2 / 2-methylisocitrate dehydratase: CHSO_4705; aconitate hydratase A / 2-methylisocitrate dehydratase: CHSO_4706.
3) Isocitrate <=> 2-Oxoglutarate. Isocitrate + NADP+ <=> Oxalosuccinate + NADPH + H+ (R01899, EC 1.1.1.42). Catalysed by isocitrate dehydrogenase: CHSO_3119. Then: Oxalosuccinate <=> 2-Oxoglutarate + CO2 (R00268, EC 1.1.1.42). Catalysed by isocitrate dehydrogenase: CHSO_3119. Alternatively: Isocitrate + NADP+ <=> 2-Oxoglutarate + CO2 + NADPH + H+ (R00267, EC 1.1.1.42). Catalysed by isocitrate dehydrogenase: CHSO_3119.
4) 2-Oxoglutarate + Enzyme N6-(lipoyl)lysine => [Dihydrolipoyllysine-residue succinyltransferase] S-succinyldihydrolipoyllysine. 2-Oxoglutarate + Thiamin diphosphate <=> 3-Carboxy-1-hydroxypropyl-ThPP + CO2 (R00621, EC 1.2.4.2). Catalysed by 2-oxoglutarate dehydrogenase E1 component: CHSO_2845. Then: 3-Carboxy-1-hydroxypropyl-ThPP + Enzyme N6-(lipoyl)lysine <=> [Dihydrolipoyllysine-residue succinyltransferase] S-succinyldihydrolipoyllysine + Thiamin diphosphate (R03316, EC 1.2.4.2). Catalysed by 2-oxoglutarate dehydrogenase E1 component: CHSO_2845. Alternatively: 2-Oxoglutarate + Enzyme N6-(lipoyl)lysine <=> [Dihydrolipoyllysine-residue succinyltransferase] S-succinyldihydrolipoyllysine + CO2 (R01700, EC 1.2.4.2). Catalysed by 2-oxoglutarate dehydrogenase E1 component: CHSO_2845.
5) [Dihydrolipoyllysine-residue succinyltransferase] S-succinyldihydrolipoyllysine => Succinyl-CoA + Enzyme N6-(dihydrolipoyl)lysine. Succinyl-CoA + Enzyme N6-(dihydrolipoyl)lysine <=> CoA + [Dihydrolipoyllysine-residue succinyltransferase] S-succinyldihydrolipoyllysine (R02570, EC 2.3.1.61). Catalysed by 2-oxoglutarate dehydrogenase E2 component (dihydrolipoamide succinyltransferase): bfmBB (CHSO_2826), CHSO_2844.
6) Enzyme N6-(dihydrolipoyl)lysine <=> Enzyme N6-(lipoyl)lysine. Enzyme N6-(dihydrolipoyl)lysine + NAD+ <=> Enzyme N6-(lipoyl)lysine + NADH + H+ (R07618, EC 1.8.1.4). Catalysed by dihydrolipoyl dehydrogenase: CHSO_1819, CHSO_2966, CHSO_3505.
7) Succinyl-CoA <=> Succinate. ATP + Succinate + CoA <=> ADP + Orthophosphate + Succinyl-CoA (R00405, EC 6.2.1.5). Catalysed by succinyl-CoA synthetase alpha subunit: CHSO_3973; succinyl-CoA synthetase beta subunit: CHSO_4255. Alternatively: Succinyl-CoA + Acetate <=> Acetyl-CoA + Succinate (R10343, EC 2.8.3.18). Catalysed by succinyl-CoA:acetate CoA-transferase: ygfH (CHSO_1208).
8) Succinate <=> Fumarate. Quinone + Succinate <=> Hydroquinone + Fumarate (R02164, EC 1.3.5.1). Catalysed by succinate dehydrogenase flavoprotein subunit: CHSO_3902, CHSO_4475; succinate dehydrogenase iron-sulfur subunit: frdB2 (CHSO_3903), CHSO_4474; succinate dehydrogenase cytochrome b subunit: CHSO_3901, CHSO_4476.
9) Fumarate <=> (S)-Malate. (S)-Malate <=> Fumarate + H2O (R01082, EC 4.2.1.2). Catalysed by fumarate hydratase, class I: CHSO_4788; fumarate hydratase, class II: CHSO_4789.
10) (S)-Malate <=> Oxaloacetate. (S)-Malate + NAD+ <=> Oxaloacetate + NADH + H+ (R00342, EC 1.1.1.37). Catalysed by malate dehydrogenase: CHSO_3895. Alternatively: (S)-Malate + Quinone <=> Oxaloacetate + Hydroquinone (R00361, EC 1.1.5.4). Catalysed by malate dehydrogenase (quinone): mdh2 (CHSO_0972).

Tetrahydrofolate biosynthesis, GTP => THF (module M00126, complete in this genome)
1) GTP <=> Formamidopyrimidine nucleoside triphosphate. GTP + H2O <=> Formamidopyrimidine nucleoside triphosphate (R00428, EC 3.5.4.16). Catalysed by GTP cyclohydrolase IA: CHSO_0003.
2) Formamidopyrimidine nucleoside triphosphate <=> 2,5-Diaminopyrimidine nucleoside triphosphate. Formamidopyrimidine nucleoside triphosphate + H2O <=> 2,5-Diaminopyrimidine nucleoside triphosphate + Formate (R05046, EC 3.5.4.16). Catalysed by GTP cyclohydrolase IA: CHSO_0003.
3) 2,5-Diaminopyrimidine nucleoside triphosphate <=> 2,5-Diamino-6-(5'-triphosphoryl-3',4'-trihydroxy-2'-oxopentyl)-amino-4-oxopyrimidine (R05048, EC 3.5.4.16). Catalysed by GTP cyclohydrolase IA: CHSO_0003.
4) 2,5-Diamino-6-(5'-triphosphoryl-3',4'-trihydroxy-2'-oxopentyl)-amino-4-oxopyrimidine <=> 7,8-Dihydroneopterin 3'-triphosphate. 7,8-Dihydroneopterin 3'-triphosphate + H2O <=> 2,5-Diamino-6-(5'-triphosphoryl-3',4'-trihydroxy-2'-oxopentyl)-amino-4-oxopyrimidine (R04639, EC 3.5.4.16). Catalysed by GTP cyclohydrolase IA: CHSO_0003.
5) 7,8-Dihydroneopterin 3'-triphosphate <=> Dihydroneopterin phosphate. Reaction R04638. No gene is listed for this step.
6) Dihydroneopterin phosphate <=> 7,8-Dihydroneopterin. Reaction R04621. No gene is listed for this step.
  Alternative to steps 5-6: 7,8-Dihydroneopterin 3'-triphosphate <=> 7,8-Dihydroneopterin. 7,8-Dihydroneopterin 3'-triphosphate + 3 H2O <=> 7,8-Dihydroneopterin + 3 Orthophosphate (R04620, EC 3.1.3.1). Catalysed by alkaline phosphatase: CHSO_2663, CHSO_4604; alkaline phosphatase D: phoD (CHSO_0916).
7) 7,8-Dihydroneopterin <=> 6-(Hydroxymethyl)-7,8-dihydropterin. 7,8-Dihydroneopterin <=> Glycolaldehyde + 6-(Hydroxymethyl)-7,8-dihydropterin (R03504, EC 4.1.2.25). Catalysed by 7,8-dihydroneopterin aldolase/epimerase/oxygenase: CHSO_4221.
8) 6-(Hydroxymethyl)-7,8-dihydropterin <=> 6-Hydroxymethyl-7,8-dihydropterin diphosphate. ATP + 6-(Hydroxymethyl)-7,8-dihydropterin <=> AMP + 6-Hydroxymethyl-7,8-dihydropterin diphosphate (R03503, EC 2.7.6.3). Catalysed by 2-amino-4-hydroxy-6-hydroxymethyldihydropteridine diphosphokinase: folK (CHSO_4183).
9) From the product of step 7: 6-(Hydroxymethyl)-7,8-dihydropterin <=> Dihydropteroate. 6-(Hydroxymethyl)-7,8-dihydropterin + 4-Aminobenzoate <=> Dihydropteroate + H2O (R03066, EC 2.5.1.15). Catalysed by dihydropteroate synthase: CHSO_1538.
10) From the product of step 8: 6-Hydroxymethyl-7,8-dihydropterin diphosphate <=> Dihydropteroate. 6-Hydroxymethyl-7,8-dihydropterin diphosphate + 4-Aminobenzoate <=> Diphosphate + Dihydropteroate (R03067, EC 2.5.1.15). Catalysed by dihydropteroate synthase: CHSO_1538.
11) Dihydropteroate <=> Dihydrofolate. ATP + Dihydropteroate + L-Glutamate <=> ADP + Orthophosphate + Dihydrofolate (R02237, EC 6.3.2.12, 6.3.2.17). Catalysed by dihydrofolate synthase / folylpolyglutamate synthase: folC (CHSO_0504).
12) Dihydrofolate <=> Tetrahydrofolate. Tetrahydrofolate + NAD+ <=> Dihydrofolate + NADH + H+ (R00936, EC 1.5.1.3). Catalysed by dihydrofolate reductase: CHSO_0837. Alternatively: Tetrahydrofolate + NADP+ <=> Dihydrofolate + NADPH + H+ (R00939, EC 1.5.1.3). Catalysed by dihydrofolate reductase: CHSO_0837.

Pentose phosphate pathway (Pentose phosphate cycle) (module M00004, complete in this genome)
1) beta-D-Glucose 6-phosphate <=> D-Glucono-1,5-lactone 6-phosphate. beta-D-Glucose 6-phosphate + NADP+ <=> D-Glucono-1,5-lactone 6-phosphate + NADPH + H+ (R02736, EC 1.1.1.363, 1.1.1.49). Catalysed by glucose-6-phosphate 1-dehydrogenase: CHSO_3428. Alternatively: beta-D-Glucose 6-phosphate + NAD+ <=> D-Glucono-1,5-lactone 6-phosphate + NADH + H+ (R10907, EC 1.1.1.363). Catalysed by glucose-6-phosphate 1-dehydrogenase: CHSO_3428.
2) D-Glucono-1,5-lactone 6-phosphate <=> 6-Phospho-D-gluconate. D-Glucono-1,5-lactone 6-phosphate + H2O <=> 6-Phospho-D-gluconate (R02035, EC 3.1.1.31). Catalysed by 6-phosphogluconolactonase: CHSO_3427; 6-phosphogluconolactonase: CHSO_3042.
3) 6-Phospho-D-gluconate <=> D-Ribulose 5-phosphate. 6-Phospho-D-gluconate + NADP+ <=> D-Ribulose 5-phosphate + CO2 + NADPH + H+ (R01528, EC 1.1.1.44). Catalysed by 6-phosphogluconate dehydrogenase: CHSO_3429. Alternatively: 6-Phospho-D-gluconate + NAD+ <=> D-Ribulose 5-phosphate + CO2 + NADH + H+ (R10221, EC 1.1.1.343). Catalysed by 6-phosphogluconate dehydrogenase: CHSO_3429.
4) D-Ribulose 5-phosphate <=> D-Xylulose 5-phosphate (R01529, EC 5.1.3.1). Catalysed by ribulose-phosphate 3-epimerase: CHSO_2237.
5) From the product of step 3: D-Ribulose 5-phosphate <=> D-Ribose 5-phosphate. D-Ribose 5-phosphate <=> D-Ribulose 5-phosphate (R01056, EC 5.3.1.6). Catalysed by ribose 5-phosphate isomerase B: CHSO_0550.
6) D-Ribose 5-phosphate + D-Xylulose 5-phosphate <=> Sedoheptulose 7-phosphate + D-Glyceraldehyde 3-phosphate. Sedoheptulose 7-phosphate + D-Glyceraldehyde 3-phosphate <=> D-Ribose 5-phosphate + D-Xylulose 5-phosphate (R01641, EC 2.2.1.1). Catalysed by transketolase: CHSO_1153, CHSO_1154.
7) Sedoheptulose 7-phosphate + D-Glyceraldehyde 3-phosphate <=> D-Erythrose 4-phosphate + D-Fructose 6-phosphate (R08575, EC 2.2.1.2). Catalysed by transaldolase: talA2 (CHSO_2985), CHSO_3279.
8) D-Erythrose 4-phosphate + D-Xylulose 5-phosphate <=> D-Fructose 6-phosphate + D-Glyceraldehyde 3-phosphate. D-Fructose 6-phosphate + D-Glyceraldehyde 3-phosphate <=> D-Erythrose 4-phosphate + D-Xylulose 5-phosphate (R01067, EC 2.2.1.1). Catalysed by transketolase: CHSO_1153, CHSO_1154.
9) D-Fructose 6-phosphate <=> alpha-D-Glucose 6-phosphate. alpha-D-Glucose 6-phosphate <=> D-Fructose 6-phosphate (R13199, EC 5.3.1.9). Catalysed by glucose-6-phosphate isomerase: CHSO_4753.
10) alpha-D-Glucose 6-phosphate <=> beta-D-Glucose 6-phosphate (R02739, EC 5.3.1.9). Catalysed by glucose-6-phosphate isomerase: CHSO_4753.

Valine/isoleucine biosynthesis, pyruvate => valine / 2-oxobutanoate => isoleucine (module M00019, complete in this genome)
1) Pyruvate <=> (S)-2-Acetolactate. (S)-2-Acetolactate + CO2 <=> 2 Pyruvate (R00226, EC 2.2.1.6). Catalysed by acetolactate synthase I/II/III large subunit: CHSO_1541; acetolactate synthase I/III small subunit: CHSO_1542.
2) (S)-2-Acetolactate <=> 3-Hydroxy-3-methyl-2-oxobutanoic acid (R05071, EC 1.1.1.86). Catalysed by ketol-acid reductoisomerase: ilv-2 (CHSO_1543).
3) 3-Hydroxy-3-methyl-2-oxobutanoic acid => (R)-2,3-Dihydroxy-3-methylbutanoate. (R)-2,3-Dihydroxy-3-methylbutanoate + NADP+ <=> 3-Hydroxy-3-methyl-2-oxobutanoic acid + NADPH + H+ (R04440, EC 1.1.1.86). Catalysed by ketol-acid reductoisomerase: ilv-2.
  Alternative to steps 2-3: (S)-2-Acetolactate => (R)-2,3-Dihydroxy-3-methylbutanoate. (R)-2,3-Dihydroxy-3-methylbutanoate + NADP+ <=> (S)-2-Acetolactate + NADPH + H+ (R04439, EC 1.1.1.86). Catalysed by ketol-acid reductoisomerase: ilv-2.
4) (R)-2,3-Dihydroxy-3-methylbutanoate <=> 3-Methyl-2-oxobutanoic acid. (R)-2,3-Dihydroxy-3-methylbutanoate <=> 3-Methyl-2-oxobutanoic acid + H2O (R04441, EC 4.2.1.9). Catalysed by dihydroxy-acid dehydratase: ilvD (CHSO_1540).
5) 3-Methyl-2-oxobutanoic acid <=> L-Valine. L-Valine + 2-Oxoglutarate <=> 3-Methyl-2-oxobutanoic acid + L-Glutamate (R01214, EC 2.6.1.42). Catalysed by branched-chain amino acid aminotransferase: ilvE2 (CHSO_1539), CHSO_2242.
6) New starting compound: 2-Oxobutanoate <=> (S)-2-Aceto-2-hydroxybutanoate. Pyruvate + 2-Oxobutanoate <=> (S)-2-Aceto-2-hydroxybutanoate + CO2 (R08648, EC 2.2.1.6). Catalysed by acetolactate synthase I/II/III large subunit: CHSO_1541; acetolactate synthase I/III small subunit: CHSO_1542.
7) (S)-2-Aceto-2-hydroxybutanoate <=> (R)-3-Hydroxy-3-methyl-2-oxopentanoate (R05069, EC 1.1.1.86). Catalysed by ketol-acid reductoisomerase: ilv-2.
8) (R)-3-Hydroxy-3-methyl-2-oxopentanoate => (R)-2,3-Dihydroxy-3-methylpentanoate. (R)-2,3-Dihydroxy-3-methylpentanoate + NADP+ <=> (R)-3-Hydroxy-3-methyl-2-oxopentanoate + NADPH + H+ (R05068, EC 1.1.1.86). Catalysed by ketol-acid reductoisomerase: ilv-2.
9) (R)-2,3-Dihydroxy-3-methylpentanoate <=> (S)-3-Methyl-2-oxopentanoic acid. (R)-2,3-Dihydroxy-3-methylpentanoate <=> (S)-3-Methyl-2-oxopentanoic acid + H2O (R05070, EC 4.2.1.9). Catalysed by dihydroxy-acid dehydratase: ilvD.
10) (S)-3-Methyl-2-oxopentanoic acid <=> L-Isoleucine. L-Isoleucine + 2-Oxoglutarate <=> (S)-3-Methyl-2-oxopentanoic acid + L-Glutamate (R02199, EC 2.6.1.42). Catalysed by branched-chain amino acid aminotransferase: ilvE2, CHSO_2242.

De novo purine biosynthesis, PRPP + glutamine => IMP (module M00048, complete in this genome)
1) 5-Phospho-alpha-D-ribose 1-diphosphate + L-Glutamine <=> 5-Phosphoribosylamine. 5-Phosphoribosylamine + Diphosphate + L-Glutamate <=> L-Glutamine + 5-Phospho-alpha-D-ribose 1-diphosphate + H2O (R01072, EC 2.4.2.14). Catalysed by amidophosphoribosyltransferase: CHSO_2536.
2) 5-Phosphoribosylamine <=> 5'-Phosphoribosylglycinamide. ATP + 5-Phosphoribosylamine + Glycine <=> ADP + Orthophosphate + 5'-Phosphoribosylglycinamide (R04144, EC 6.3.4.13). Catalysed by phosphoribosylamine---glycine ligase: CHSO_1808.
3) 5'-Phosphoribosylglycinamide <=> 5'-Phosphoribosyl-N-formylglycinamide. 10-Formyltetrahydrofolate + 5'-Phosphoribosylglycinamide <=> Tetrahydrofolate + 5'-Phosphoribosyl-N-formylglycinamide (R04325, EC 2.1.2.2). Catalysed by phosphoribosylglycinamide formyltransferase 1: CHSO_1806.
4) 5'-Phosphoribosyl-N-formylglycinamide <=> 2-(Formamido)-N1-(5'-phosphoribosyl)acetamidine. ATP + 5'-Phosphoribosyl-N-formylglycinamide + L-Glutamine + H2O <=> ADP + Orthophosphate + 2-(Formamido)-N1-(5'-phosphoribosyl)acetamidine + L-Glutamate (R04463, EC 6.3.5.3). Catalysed by phosphoribosylformylglycinamidine synthase: CHSO_3163.
5) 2-(Formamido)-N1-(5'-phosphoribosyl)acetamidine <=> Aminoimidazole ribotide. ATP + 2-(Formamido)-N1-(5'-phosphoribosyl)acetamidine <=> ADP + Orthophosphate + Aminoimidazole ribotide (R04208, EC 6.3.3.1). Catalysed by phosphoribosylformylglycinamidine cyclo-ligase: CHSO_1805.
6) Aminoimidazole ribotide <=> 5-Carboxyamino-1-(5-phospho-D-ribosyl)imidazole. ATP + Aminoimidazole ribotide + HCO3- <=> ADP + Orthophosphate + 5-Carboxyamino-1-(5-phospho-D-ribosyl)imidazole (R07404, EC 6.3.4.18). Catalysed by 5-(carboxyamino)imidazole ribonucleotide synthase: CHSO_3726.
7) 5-Carboxyamino-1-(5-phospho-D-ribosyl)imidazole <=> 1-(5-Phospho-D-ribosyl)-5-amino-4-imidazolecarboxylate (R07405, EC 5.4.99.18). Catalysed by 5-(carboxyamino)imidazole ribonucleotide mutase: CHSO_3721.
8) 1-(5-Phospho-D-ribosyl)-5-amino-4-imidazolecarboxylate <=> 1-(5'-Phosphoribosyl)-5-amino-4-(N-succinocarboxamide)-imidazole. ATP + 1-(5-Phospho-D-ribosyl)-5-amino-4-imidazolecarboxylate + L-Aspartate <=> ADP + Orthophosphate + 1-(5'-Phosphoribosyl)-5-amino-4-(N-succinocarboxamide)-imidazole (R04591, EC 6.3.2.6). Catalysed by phosphoribosylaminoimidazole-succinocarboxamide synthase: CHSO_2535.
9) 1-(5'-Phosphoribosyl)-5-amino-4-(N-succinocarboxamide)-imidazole <=> 1-(5'-Phosphoribosyl)-5-amino-4-imidazolecarboxamide. 1-(5'-Phosphoribosyl)-5-amino-4-(N-succinocarboxamide)-imidazole <=> Fumarate + 1-(5'-Phosphoribosyl)-5-amino-4-imidazolecarboxamide (R04559, EC 4.3.2.2). Catalysed by adenylosuccinate lyase: CHSO_3166.
10) 1-(5'-Phosphoribosyl)-5-amino-4-imidazolecarboxamide <=> 1-(5'-Phosphoribosyl)-5-formamido-4-imidazolecarboxamide. 10-Formyltetrahydrofolate + 1-(5'-Phosphoribosyl)-5-amino-4-imidazolecarboxamide <=> Tetrahydrofolate + 1-(5'-Phosphoribosyl)-5-formamido-4-imidazolecarboxamide (R04560, EC 2.1.2.3). Catalysed by phosphoribosylaminoimidazolecarboxamide formyltransferase / IMP cyclohydrolase: purH (CHSO_1807).
11) 1-(5'-Phosphoribosyl)-5-formamido-4-imidazolecarboxamide <=> IMP. IMP + H2O <=> 1-(5'-Phosphoribosyl)-5-formamido-4-imidazolecarboxamide (R01127, EC 3.5.4.10). Catalysed by phosphoribosylaminoimidazolecarboxamide formyltransferase / IMP cyclohydrolase: purH.

Histidine biosynthesis, PRPP => histidine (module M00026, complete in this genome)
1) 5-Phospho-alpha-D-ribose 1-diphosphate <=> 1-(5-Phospho-D-ribosyl)-ATP. 1-(5-Phospho-D-ribosyl)-ATP + Diphosphate <=> ATP + 5-Phospho-alpha-D-ribose 1-diphosphate (R01071, EC 2.4.2.17). Catalysed by ATP phosphoribosyltransferase: hisG (CHSO_2471).
2) 1-(5-Phospho-D-ribosyl)-ATP <=> Phosphoribosyl-AMP. 1-(5-Phospho-D-ribosyl)-ATP + H2O <=> Phosphoribosyl-AMP + Diphosphate (R04035, EC 3.6.1.31). Catalysed by phosphoribosyl-AMP cyclohydrolase / phosphoribosyl-ATP pyrophosphohydrolase: hisI (CHSO_2478).
3) Phosphoribosyl-AMP <=> 5-(5-Phospho-D-ribosylaminoformimino)-1-(5-phosphoribosyl)-imidazole-4-carboxamide. Phosphoribosyl-AMP + H2O <=> 5-(5-Phospho-D-ribosylaminoformimino)-1-(5-phosphoribosyl)-imidazole-4-carboxamide (R04037, EC 3.5.4.19). Catalysed by phosphoribosyl-AMP cyclohydrolase / phosphoribosyl-ATP pyrophosphohydrolase: hisI.
4) 5-(5-Phospho-D-ribosylaminoformimino)-1-(5-phosphoribosyl)-imidazole-4-carboxamide <=> N-(5'-Phospho-D-1'-ribulosylformimino)-5-amino-1-(5''-phospho-D-ribosyl)-4-imidazolecarboxamide (R04640, EC 5.3.1.16). Catalysed by phosphoribosylformimino-5-aminoimidazole carboxamide ribotide isomerase: hisA2 (CHSO_2476).
5) N-(5'-Phospho-D-1'-ribulosylformimino)-5-amino-1-(5''-phospho-D-ribosyl)-4-imidazolecarboxamide <=> D-erythro-1-(Imidazol-4-yl)glycerol 3-phosphate. N-(5'-Phospho-D-1'-ribulosylformimino)-5-amino-1-(5''-phospho-D-ribosyl)-4-imidazolecarboxamide + L-Glutamine <=> D-erythro-1-(Imidazol-4-yl)glycerol 3-phosphate + 1-(5'-Phosphoribosyl)-5-amino-4-imidazolecarboxamide + L-Glutamate (R04558, EC 4.3.2.10). Catalysed by imidazole glycerol-phosphate synthase subunit HisF: hisA (CHSO_2477); imidazole glycerol-phosphate synthase subunit HisH: hisH2 (CHSO_2475).
6) D-erythro-1-(Imidazol-4-yl)glycerol 3-phosphate <=> 3-(Imidazol-4-yl)-2-oxopropyl phosphate. D-erythro-1-(Imidazol-4-yl)glycerol 3-phosphate <=> 3-(Imidazol-4-yl)-2-oxopropyl phosphate + H2O (R03457, EC 4.2.1.19). Catalysed by imidazoleglycerol-phosphate dehydratase / histidinol-phosphatase: hisB (CHSO_2474).
7) 3-(Imidazol-4-yl)-2-oxopropyl phosphate <=> L-Histidinol phosphate. L-Histidinol phosphate + 2-Oxoglutarate <=> 3-(Imidazol-4-yl)-2-oxopropyl phosphate + L-Glutamate (R03243, EC 2.6.1.9). Catalysed by histidinol-phosphate aminotransferase: hisC (CHSO_2473).
8) L-Histidinol phosphate <=> L-Histidinol. L-Histidinol phosphate + H2O <=> L-Histidinol + Orthophosphate (R03013, EC 3.1.3.15). Catalysed by imidazoleglycerol-phosphate dehydratase / histidinol-phosphatase: hisB.
9) L-Histidinol <=> L-Histidinal. L-Histidinol + NAD+ <=> L-Histidinal + NADH + H+ (R03012, EC 1.1.1.23). Catalysed by histidinol dehydrogenase: hisD (CHSO_2472).
10) L-Histidinal <=> L-Histidine. L-Histidinal + H2O + NAD+ <=> L-Histidine + NADH + H+ (R01163, EC 1.1.1.23). Catalysed by histidinol dehydrogenase: hisD.

Glycolysis (Embden-Meyerhof pathway), glucose => pyruvate (module M00001, complete in this genome)
1) alpha-D-Glucose <=> alpha-D-Glucose 6-phosphate. ATP + alpha-D-Glucose <=> ADP + alpha-D-Glucose 6-phosphate (R01786, EC 2.7.1.2). Catalysed by glucokinase: glk (CHSO_1497); glucokinase: CHSO_0653.
2) alpha-D-Glucose 6-phosphate <=> D-Fructose 6-phosphate. Reaction R13199 (CHSO_4753), as in step 9 of module M00004.
3) D-Fructose 6-phosphate <=> D-Fructose 1,6-bisphosphate. ATP + D-Fructose 6-phosphate <=> ADP + D-Fructose 1,6-bisphosphate (R00756, EC 2.7.1.11). Catalysed by 6-phosphofructokinase 1: CHSO_4266; 6-phosphofructokinase 2: pfkB (CHSO_3382).
4) D-Fructose 1,6-bisphosphate <=> Glycerone phosphate + D-Glyceraldehyde 3-phosphate (R01068, EC 4.1.2.13). Catalysed by fructose-bisphosphate aldolase, class II: CHSO_0484; fructose-bisphosphate aldolase, class I: CHSO_3393.
5) Glycerone phosphate <=> D-Glyceraldehyde 3-phosphate. D-Glyceraldehyde 3-phosphate <=> Glycerone phosphate (R01015, EC 5.3.1.1). Catalysed by triosephosphate isomerase (TIM): CHSO_1533.
6) D-Glyceraldehyde 3-phosphate <=> 3-Phospho-D-glyceroyl phosphate. D-Glyceraldehyde 3-phosphate + Orthophosphate + NAD+ <=> 3-Phospho-D-glyceroyl phosphate + NADH + H+ (R01061, EC 1.2.1.12). Catalysed by glyceraldehyde 3-phosphate dehydrogenase (phosphorylating): gap (CHSO_4267).
7) 3-Phospho-D-glyceroyl phosphate <=> 3-Phospho-D-glycerate. ATP + 3-Phospho-D-glycerate <=> ADP + 3-Phospho-D-glyceroyl phosphate (R01512, EC 2.7.2.3). Catalysed by phosphoglycerate kinase: CHSO_0549.
8) 3-Phospho-D-glycerate <=> 2-Phospho-D-glycerate. 2-Phospho-D-glycerate <=> 3-Phospho-D-glycerate (R01518, EC 5.4.2.11, 5.4.2.12). Catalysed by 2,3-bisphosphoglycerate-dependent phosphoglycerate mutase: gpmA (CHSO_2562); 2,3-bisphosphoglycerate-independent phosphoglycerate mutase: CHSO_2305.
9) 2-Phospho-D-glycerate <=> Phosphoenolpyruvate. 2-Phospho-D-glycerate <=> Phosphoenolpyruvate + H2O (R00658, EC 4.2.1.11). Catalysed by enolase 1/2/3: CHSO_0050.
10) Phosphoenolpyruvate <=> Pyruvate. ATP + Pyruvate <=> ADP + Phosphoenolpyruvate (R00200, EC 2.7.1.40). Catalysed by pyruvate kinase: CHSO_4458.

Deoxyribonucleotide biosynthesis, ADP/GDP/CDP/UDP => dATP/dGTP/dCTP/dUTP (module M00053, complete in this genome)
1) ADP <=> dADP. dADP + Thioredoxin disulfide + H2O <=> Thioredoxin + ADP (R02017, EC 1.17.4.1). Catalysed by ribonucleoside-diphosphate reductase alpha chain: CHSO_3372, CHSO_4018; ribonucleoside-diphosphate reductase beta chain: CHSO_4016.
2) dADP <=> dATP. ATP + dADP <=> ADP + dATP (R01137, EC 2.7.4.6). Catalysed by nucleoside-diphosphate kinase: CHSO_2232.
3) New starting compound: GDP <=> dGDP. dGDP + Thioredoxin disulfide + H2O <=> GDP + Thioredoxin (R02019, EC 1.17.4.1). Catalysed by ribonucleoside-diphosphate reductase alpha chain: CHSO_3372, CHSO_4018; ribonucleoside-diphosphate reductase beta chain: CHSO_4016.
4) dGDP <=> dGTP. ATP + dGDP <=> ADP + dGTP (R01857, EC 2.7.4.6). Catalysed by nucleoside-diphosphate kinase: CHSO_2232.
5) New starting compound: CDP <=> dCDP. dCDP + Thioredoxin disulfide + H2O <=> Thioredoxin + CDP (R02024, EC 1.17.4.1). Catalysed by ribonucleoside-diphosphate reductase alpha chain: CHSO_3372, CHSO_4018; ribonucleoside-diphosphate reductase beta chain: CHSO_4016.
6) dCDP <=> dCTP. ATP + dCDP <=> ADP + dCTP (R02326, EC 2.7.4.6). Catalysed by nucleoside-diphosphate kinase: CHSO_2232.
7) New starting compound: UDP <=> dUDP. dUDP + Thioredoxin disulfide + H2O <=> Thioredoxin + UDP (R02018, EC 1.17.4.1). Catalysed by ribonucleoside-diphosphate reductase alpha chain: CHSO_3372, CHSO_4018; ribonucleoside-diphosphate reductase beta chain: CHSO_4016.
8) dUDP <=> dUTP. ATP + dUDP <=> ADP + dUTP (R02331, EC 2.7.4.6). Catalysed by nucleoside-diphosphate kinase: CHSO_2232.
